Valine, leucine and isoleucine degradation in Brucella abortus biovar 1 (strain 9-941)
Subsystem of Path2Models BMID000000141881, a genome-scale metabolic model of Brucella abortus biovar 1 (strain 9-941). It holds 35 reactions and 42 genes.
The model assigns no subsystems; reactions are grouped by the KEGG pathway of their KEGG reaction, so a group may be only a fragment of its pathway. Arrows are two-way because the pipeline did not curate directions.

- CoA + acetoacetyl-CoA(4-) <-> 2 acetyl-CoA(4-) in the intracellular. Acetyl-CoA:acetyl-CoA C-acetyltransferase (EC 2.3.1.16, 2.3.1.9), encoded by BruAb1_1756 or BruAb2_0438 or BruAb2_0774.
- acetoacetate + acetyl-CoA(4-) <-> (3S)-3-hydroxy-3-methylglutaryl-CoA(5-) in the intracellular. (S)-3-hydroxy-3-methylglutaryl-CoA acetoacetate-lyase (acetyl-CoA-forming) (EC 4.1.3.4), encoded by BruAb1_0017 or MetaCyc_GJC2_17_MONOMER.
- H2O + 3-methylglutaconyl-CoA <-> (3S)-3-hydroxy-3-methylglutaryl-CoA(5-) in the intracellular. (S)-3-Hydroxy-3-methylglutaryl-CoA hydro-lyase (trans-3-methylglutaconyl-CoA-forming) (EC 4.2.1.18), encoded by BruAb1_0016.
- H(+) + ADP + phosphate + 3-methylglutaconyl-CoA <-> ATP + 3-methylbut-2-enoyl-CoA + bicarbonate in the intracellular. 3-Methylcrotonoyl-CoA:carbon-dioxide ligase (ADP-forming) (EC 6.4.1.4), encoded by BruAb1_0018 or BruAb1_0019.
- H(+) + (S)-methylmalonyl-CoA(5-) + ADP + phosphate <-> ATP + bicarbonate + propionyl-CoA(4-) in the intracellular. Propanoyl-CoA:carbon-dioxide ligase (ADP-forming) (EC 6.4.1.3), encoded by BruAb1_1193 or BruAb1_1194.
- CoA + NAD(+) + (S)-methylmalonate semialdehyde <-> NADH(2-) + CO(2) + propionyl-CoA(4-) in the intracellular. (S)-Methylmalonate semialdehyde:NAD+ oxidoreductase (CoA-propanoylating) (EC 1.2.1.27), encoded by BruAb1_1811.
- 2 H(+) + (S)-3-methyl-2-oxovalerate + Thiamine diphosphate <-> CO(2) + 2-Methyl-1-hydroxybutyl-TPP in the intracellular. R07603 (EC 1.2.4.4), encoded by BruAb2_0032 or BruAb2_0699 or BruAb2_0700 or BruAb2_1025 or BruAb1_1132 or BruAb1_1894 or BruAb2_0697 or BruAb2_0698.
- H(+) + [Dihydrolipoyllysine-residue (2-methylpropanoyl)transferase] S-(2-methylbutanoyl)dihydrolipoyllysine + Thiamine diphosphate <-> 2-Methyl-1-hydroxybutyl-TPP + Enzyme N6-(lipoyl)lysine in the intracellular. R07604 (EC 1.2.4.4), encoded by BruAb2_0032 or BruAb2_0699 or BruAb2_0700 or BruAb2_1025 or BruAb1_1132 or BruAb1_1894 or BruAb2_0697 or BruAb2_0698.
- H(+) + NADH(2-) + Enzyme N6-(lipoyl)lysine <-> dihydrolipoylprotein + NAD(+) in the intracellular. enzyme N6-(dihydrolipoyl)lysine:NAD+ oxidoreductase (EC 1.8.1.4), encoded by BruAb1_1132 or BruAb1_1894 or BruAb2_0697 or BruAb1_1898 or BruAb1_1899 or BruAb2_0032 or BruAb2_0698 or BruAb2_0699 or BruAb2_0700 or BruAb2_1025 or BruAb1_1133 or BruAb1_1134 or BruAb1_1135 or BruAb2_0033 or BruAb2_1023.
- dihydrolipoylprotein + 2-methylbutanoyl-CoA <-> CoA + [Dihydrolipoyllysine-residue (2-methylpropanoyl)transferase] S-(2-methylbutanoyl)dihydrolipoyllysine in the intracellular. (S)-2-methylbutanoyl-CoA:enzyme N6-(dihydrolipoyl)lysine S-(2-methylbutanoyl)transferase (EC 2.3.1.168), encoded by BruAb2_0698 or BruAb1_1132 or BruAb1_1894 or BruAb2_0032 or BruAb2_0697 or BruAb2_0699 or BruAb2_0700 or BruAb2_1025.
- dihydrolipoylprotein + isobutyryl-CoA <-> CoA + [Dihydrolipoyllysine-residue (2-methylpropanoyl)transferase] S-(2-methylpropanoyl)dihydrolipoyllysine in the intracellular. 2-methylpropanoyl-CoA:enzyme N6-(dihydrolipoyl)lysine S-(2-methylpropanoyl)transferase (EC 2.3.1.168), encoded by BruAb2_0698.
- H(+) + [Dihydrolipoyllysine-residue (2-methylpropanoyl)transferase] S-(2-methylpropanoyl)dihydrolipoyllysine + Thiamine diphosphate <-> 2-Methyl-1-hydroxypropyl-TPP + Enzyme N6-(lipoyl)lysine in the intracellular. R07600 (EC 1.2.4.4), encoded by BruAb2_0032 or BruAb2_0699 or BruAb2_0700 or BruAb2_1025.
- 2 H(+) + 3-methyl-2-oxobutanoate + Thiamine diphosphate <-> CO(2) + 2-Methyl-1-hydroxypropyl-TPP in the intracellular. R07599 (EC 1.2.4.4), encoded by BruAb2_0032 or BruAb2_0699 or BruAb2_0700 or BruAb2_1025.
- 2 H(+) + 4-methyl-2-oxopentanoate + Thiamine diphosphate <-> CO(2) + 3-Methyl-1-hydroxybutyl-TPP in the intracellular. R07601 (EC 1.2.4.4), encoded by BruAb2_0032 or BruAb2_0699 or BruAb2_0700 or BruAb2_1025.
- H(+) + [Dihydrolipoyllysine-residue (2-methylpropanoyl)transferase] S-(3-methylbutanoyl)dihydrolipoyllysine + Thiamine diphosphate <-> 3-Methyl-1-hydroxybutyl-TPP + Enzyme N6-(lipoyl)lysine in the intracellular. R07602 (EC 1.2.4.4), encoded by BruAb2_0032 or BruAb2_0699 or BruAb2_0700 or BruAb2_1025.
- dihydrolipoylprotein + isovaleryl-CoA <-> CoA + [Dihydrolipoyllysine-residue (2-methylpropanoyl)transferase] S-(3-methylbutanoyl)dihydrolipoyllysine in the intracellular. 3-methylbutanoyl-CoA:enzyme N6-(dihydrolipoyl)lysine S-(3-methylbutanoyl)transferase (EC 2.3.1.168), encoded by BruAb2_0698.
- 3-hydroxy-2-isobutyrate + NAD(+) <-> H(+) + NADH(2-) + (S)-methylmalonate semialdehyde in the intracellular. 3-Hydroxy-2-methylpropanoate:NAD+ oxidoreductase (EC 1.1.1.31, 1.1.1.35), encoded by BruAb2_0439 or BruAb1_1315 or MetaCyc_GJC2_1342_MONOMER.
- H2O + NAD(+) + (S)-methylmalonate semialdehyde <-> 2 H(+) + NADH(2-) + methylmalonate(2-) in the intracellular. (S)-Methylmalonate semialdehyde:NAD+ oxidoreductase (EC 1.2.1.3), encoded by BruAb1_0205 or BruAb2_0325 or BruAb2_0555 or BruAb2_0954.
- H(+) + NADH(2-) + 2-methylacetoacetyl-CoA(4-) <-> (2S,3S)-3-hydroxy-2-methylbutanoyl-CoA(4-) + NAD(+) in the intracellular. (2S,3S)-3-hydroxy-2-methylbutanoyl-CoA:NAD+ oxidoreductase (EC 1.1.1.178, 1.1.1.35), encoded by BruAb2_0439.
- H2O + 2-methylbut-2-enoyl-CoA <-> (2S,3S)-3-hydroxy-2-methylbutanoyl-CoA(4-) in the intracellular. (2S,3S)-3-Hydroxy-2-methylbutanoyl-CoA hydro-liase (EC 4.2.1.17), encoded by BruAb1_2157 or BruAb2_0439.
- H(+) + NADH(2-) + NH4(+) + 4-methyl-2-oxopentanoate <-> L-leucine zwitterion + H2O + NAD(+) in the intracellular. L-leucine:NAD+ oxidoreductase (deaminating) (EC 1.4.1.9), encoded by BruAb2_0559.
- 4-methyl-2-oxopentanoate + L-glutamate <-> L-leucine zwitterion + 2-oxoglutarate in the intracellular. L-Leucine:2-oxoglutarate aminotransferase (EC 2.6.1.42, 2.6.1.6, 2.6.1.67), encoded by BruAb2_0559.
- 3-methyl-2-oxobutanoate + L-glutamate <-> L-valine zwitterion + 2-oxoglutarate in the intracellular. L-Valine:2-oxoglutarate aminotransferase (EC 2.6.1.42, 2.6.1.6), encoded by BruAb2_0559.
- 2-oxoglutarate + L-isoleucine zwitterion <-> (S)-3-methyl-2-oxovalerate + L-glutamate in the intracellular. L-Isoleucine:2-oxoglutarate aminotransferase (EC 2.6.1.42, 2.6.1.67), encoded by BruAb2_0559.
- H2O + L-isoleucine zwitterion + dioxygen <-> NH4(+) + hydrogen peroxide + (S)-3-methyl-2-oxovalerate in the intracellular. L-Isoleucine:oxygen oxidoreductase (deaminating) (EC 1.4.3.2), encoded by BruAb2_0559.
- H(+) + NADH(2-) + NH4(+) + 3-methyl-2-oxobutanoate <-> L-valine zwitterion + H2O + NAD(+) in the intracellular. L-Valine:NAD+ oxidoreductase(deaminating) (EC 1.4.1.23, 1.4.1.9), encoded by BruAb2_0559.
- 2-oxoglutarate + (S)-3-aminoisobutyric acid zwitterion <-> L-glutamate + (S)-methylmalonate semialdehyde in the intracellular. L-3-amino-isobutanoate:2-oxoglutarate aminotransferase (EC 2.6.1.22), no gene assigned.
- L-alanine zwitterion + (S)-methylmalonate semialdehyde <-> (S)-3-aminoisobutyric acid zwitterion + pyruvate in the intracellular. L-Alanine:3-oxopropanoate aminotransferase (EC 2.6.1.18), encoded by BruAb2_0307.
- H2O + 3-methylbut-2-enoyl-CoA <-> 3-hydroxyisovaleryl-CoA in the intracellular. 3-Hydroxyisopentyl-CoA hydro-lyase (EC 4.2.1.17), encoded by BruAb1_2157 or BruAb2_0439.
- H(+) + isovaleryl-CoA + FAD <-> H(+) + FADH2 + 3-methylbut-2-enoyl-CoA in the intracellular. 3-methylbutanoyl-CoA:(acceptor) 2,3-oxidoreductase (EC 1.3.8.4, 1.3.8.7, 1.3.99.10, 1.3.99.3), encoded by BruAb1_0020 or BruAb1_0435 or BruAb2_0437.
- succinyl-CoA(5-) <-> (R)-methylmalonyl-CoA(5-) in the intracellular. (R)-Methylmalonyl-CoA CoA-carbonylmutase (EC 5.4.99.2), encoded by BruAb1_1195.
- (R)-methylmalonyl-CoA(5-) <-> (S)-methylmalonyl-CoA(5-) in the intracellular. Methylmalonyl-CoA epimerase (EC 5.1.99.1), encoded by BruAb1_0832.
- H2O + methacrylyl-CoA <-> (S)-3-hydroxyisobutyryl-CoA in the intracellular. (S)-3-Hydroxyisobutyryl-CoA hydro-lyase (EC 4.2.1.17), encoded by BruAb1_2157 or BruAb2_0439.
- AH2 + methacrylyl-CoA <-> isobutyryl-CoA + an oxidized electron acceptor in the intracellular. 2-methylpropanoyl-CoA:(acceptor) 2,3-oxidoreductase (EC 1.3.8.1, 1.3.8.7, 1.3.99.-, 1.3.99.12), encoded by BruAb1_0435 or BruAb2_0437 or BruAb1_1314.
- AH2 + 2-methylbut-2-enoyl-CoA <-> 2-methylbutanoyl-CoA + an oxidized electron acceptor in the intracellular. (S)-2-methylbutanoyl-CoA:acceptor 2,3-oxidoreductase (EC 1.3.8.1, 1.3.8.7, 1.3.99.12, 1.3.99.2, 1.3.99.3), encoded by BruAb1_0435 or BruAb2_0437 or BruAb1_1314.